One subsystem of AGORA2 Shigella flexneri 2a strain BS1025, a genome-scale metabolic model of Shigella flexneri 2a strain BS1025, version 2.01: 15 reactions and 18 genes.

1. D-Fructose 1-Phosphate D-Glyceraldehyde-3-Phosphate-Lyase, EC 4.1.2.13
   D-Fructose 1-phosphate <-> Dihydroxyacetone phosphate + D-Glyceraldehyde  (cytosol)
   Genes: ABY54_RS00750
   Rhea 30854; KEGG R02568; MetaNetX MNXR99460

2. L-fuculose 1-phosphate aldolase, EC 4.1.2.17
   L-Fuculose 1-phosphate <-> Dihydroxyacetone phosphate + (S)-lactaldehyde  (cytosol)
   Genes: ABY54_RS14895
   MetaNetX MNXR82812

3. L-fucose isomerase, EC 5.3.1.25
   L-fucose <-> L-fuculose  (cytosol)
   Genes: ABY54_RS14905
   MetaNetX MNXR2192

4. L-fuculokinase, EC 2.7.1.51
   ATP + L-fuculose -> ADP + L-Fuculose 1-phosphate + H+  (cytosol)
   Genes: ABY54_RS28245 or ABY54_RS28240 or ABY54_RS28250
   MetaNetX MNXR2193

5. mannitol-1-phosphate 5-dehydrogenase, EC 1.1.1.17
   D-Mannitol 1-phosphate + NAD+ <-> D-Fructose 6-phosphate + H+ + NADH  (cytosol)
   Genes: ABY54_RS16800
   MetaNetX MNXR83262

6. Mannose-6-Phosphate Isomerase, EC 5.3.1.8
   D-Mannose 6-phosphate <-> D-Fructose 6-phosphate  (cytosol)
   Genes: ABY54_RS14500 or ABY54_RS02555
   KEGG R01819; MetaNetX MNXR101382

7. sorbitol-6-phosphate dehydrogenase, EC 1.1.1.140
   NAD+ + D-Sorbitol 6-phosphate <-> D-Fructose 6-phosphate + H+ + NADH  (cytosol)
   Genes: ABY54_RS09105 or ABY54_RS01875
   MetaNetX MNXR84172

8. Mannose-1-Phosphate Guanylyltransferase (GDP), EC 2.7.7.22
   GDP + H+ + D-Mannose 1-phosphate -> GDP-alpha-D-mannose(2-) + phosphate  (cytosol)
   Genes: ABY54_RS14500
   Rhea 12908; KEGG R00883; MetaNetX MNXR101376

9. GDP-D-Mannose Dehydratase, EC 4.2.1.47
   GDP-alpha-D-mannose(2-) -> GDP-4-dehydro-6-deoxy-alpha-D-mannose(2-) + H2O  (cytosol)
   Genes: ABY54_RS14520
   Rhea 23823; KEGG R00888; MetaNetX MNXR100377

10. GDP-L-Fucose Synthase, EC 1.1.1.271
   GDP-4-dehydro-6-deoxy-alpha-D-mannose(2-) + H+ + NADPH -> GDP-L-fucose(2-) + NADP+  (cytosol)
   Genes: ABY54_RS14515
   Rhea 18888; KEGG R05692; MetaNetX MNXR100108

11. Alpha-galactosidase (EC 3.2.1.22)
   H2O + mannotriose (beta-1,4) <-> D-Galactose + Melibiose  (cytosol)
   Genes: ABY54_RS16485
   MetaNetX MNXR79744

12. Phosphomannomutase, EC 5.4.2.8
   D-Mannose 1-phosphate <-> D-Mannose 6-phosphate  (cytosol)
   Genes: ABY54_RS14495
   Rhea 11143; KEGG R01818; MetaNetX MNXR101729

13. L-rhamnose isomerase, EC 5.3.1.14
   L-Rhamnose <-> L-Rhamnulose  (cytosol)
   Genes: ABY54_RS15785
   MetaNetX MNXR4630

14. rhamnulokinase, EC 2.7.1.5
   ATP + L-Rhamnulose -> ADP + H+ + L-Rhamnulose 1-phosphate  (cytosol)
   Genes: ABY54_RS15790
   MetaNetX MNXR4631

15. L-sorbose 1-phosphate reductase, EC 1.1.1.-
   NADPH + L-Sorbose 1-phosphate <-> NADP+ + D-Sorbitol 6-phosphate  (cytosol)
   Genes: ABY54_RS01850
   MetaNetX MNXR59462

Genes: ABY54_RS00750, ABY54_RS14905, ABY54_RS28245, ABY54_RS28240, ABY54_RS28250, ABY54_RS14895, ABY54_RS14515, ABY54_RS14520, ABY54_RS16800, ABY54_RS14500, ABY54_RS02555, ABY54_RS16485, ABY54_RS14495, ABY54_RS15785, ABY54_RS15790, ABY54_RS09105, ABY54_RS01875, ABY54_RS01850

Subsystem: Fructose and mannose metabolism